Cardiolipin Biosynthesis CL(i-14:0/i-16:0/i-24:0/i-22:0) (SMP0063277, PW064236)

Organism: Homo sapiens
Category: Disease

Summary
Cardiolipin (CL) is an important component of the inner mitochondrial membrane where it constitutes about 20% of the total lipid composition. It is essential for the optimal function of numerous enzymes that are involved in mitochondrial energy metabolism. (Wikipedia) Cardiolipin biosynthesis occurs mainly in the mitochondria, but there also exists an alternative synthesis route for CDP-diacylglycerol that takes place in the endoplasmic reticulum. This second route may supplement this pathway. All membrane-localized enzymes are coloured dark green in the image. First, dihydroxyacetone phosphate (or glycerone phosphate) from glycolysis is used by the cytosolic enzyme glycerol-3-phosphate dehydrogenase [NAD(+)] to synthesize sn-glycerol 3-phosphate. Second, the mitochondrial outer membrane enzyme glycerol-3-phosphate acyltransferase esterifies an acyl-group to the sn-1 position of sn-glycerol 3-phosphate to form 1-acyl-sn-glycerol 3-phosphate (lysophosphatidic acid or LPA). Third, the enzyme 1-acyl-sn-glycerol-3-phosphate acyltransferase converts LPA into phosphatidic acid (PA or 1,2-diacyl-sn-glycerol 3-phosphate) by esterifying an acyl-group to the sn-2 position of the glycerol backbone. PA is then transferred to the inner mitochondrial membrane to continue cardiolipin synthesis. Fourth, magnesium-dependent phosphatidate cytidylyltransferase catalyzes the conversion of PA into CDP-diacylglycerol. Fifth, CDP-diacylglycerol--glycerol-3-phosphate 3-phosphatidyltransferase synthesizes phosphatidylglycerophosphate (PGP). Sixth, phosphatidylglycerophosphatase and protein-tyrosine phosphatase dephosphorylates PGP to form phosphatidylglycerol (PG). Last, cardiolipin synthase catalyzes the synthesis of cardiolipin by transferring a phosphatidyl group from a second CDP-diacylglycerol to PG. It requires a divalent metal cation cofactor. Newly synthesized cardiolipins undergo remodeling, a process carried out by the enzyme tafazzin. A mutated tafazzin gene disrupts this post-synthetic remodeling and causes Barth syndrome (BTHS), an X-linked human disease (PMID: 16973164). BTHS patients seem to lack acyl specificity and consequently, many potential cardiolipin species can exist (PMID: 16226238).

Proteins
Phosphatidate cytidylyltransferase 2 (CDS2, O95674); Cardiolipin synthase (CRLS1, Q9UJA2); CDP-diacylglycerol--glycerol-3-phosphate 3-phosphatidyltransferase, mitochondrial (PGS1, Q32NB8); Glycerol-3-phosphate acyltransferase 1, mitochondrial (GPAM, Q9HCL2); Glycerol-3-phosphate dehydrogenase [NAD(+)], cytoplasmic (GPD1, P21695); Phosphatidylglycerophosphatase and protein-tyrosine phosphatase 1 (PTPMT1, Q8WUK0); 1-acyl-sn-glycerol-3-phosphate acyltransferase epsilon (AGPAT5, Q9NUQ2)

Metabolites
CDP-DG(i-14:0/i-16:0); CDP-DG(i-24:0/i-22:0); CL(i-14:0/i-16:0/i-24:0/i-22:0); Coenzyme A; Cytidine monophosphate; Cytidine triphosphate; Dihydroxyacetone phosphate; Glycerol 3-phosphate; Hydrogen Ion; Isohexadecanoyl-CoA; Isotetradecanoyl-CoA; LPA(i-14:0/0:0); NAD; NADH; PA(i-14:0/i-16:0); PG(i-14:0/i-16:0); PGP(i-14:0/i-16:0); Phosphate; Pyrophosphate; Water

Reactions and transport
1. NADH + Dihydroxyacetone phosphate + Hydrogen Ion => NAD + Glycerol 3-phosphate; catalysed by Glycerol-3-phosphate dehydrogenase [NAD(+)], cytoplasmic (GPD1)
2. Isotetradecanoyl-CoA + Glycerol 3-phosphate => Coenzyme A + LPA(i-14:0/0:0); catalysed by Glycerol-3-phosphate acyltransferase 1, mitochondrial (GPAM)
3. LPA(i-14:0/0:0) + Isohexadecanoyl-CoA => Coenzyme A + PA(i-14:0/i-16:0); catalysed by 1-acyl-sn-glycerol-3-phosphate acyltransferase epsilon (AGPAT5)
4. Cytidine triphosphate + PA(i-14:0/i-16:0) => CDP-DG(i-14:0/i-16:0) + Pyrophosphate; catalysed by Phosphatidate cytidylyltransferase 2 (CDS2); EC 2.7.7.41
5. CDP-DG(i-14:0/i-16:0) + Glycerol 3-phosphate => Cytidine monophosphate + PGP(i-14:0/i-16:0); catalysed by CDP-diacylglycerol--glycerol-3-phosphate 3-phosphatidyltransferase, mitochondrial (PGS1); EC 2.7.8.5
6. Water + PGP(i-14:0/i-16:0) => PG(i-14:0/i-16:0) + Phosphate; catalysed by Phosphatidylglycerophosphatase and protein-tyrosine phosphatase 1 (PTPMT1)
7. PG(i-14:0/i-16:0) + CDP-DG(i-24:0/i-22:0) => Cytidine monophosphate + CL(i-14:0/i-16:0/i-24:0/i-22:0); catalysed by Cardiolipin synthase (CRLS1)

Linked pathways
Glycolysis via Dihydroxyacetone phosphate

References
PMID 16678169, PMID 21173190, PMID 22409430, PMID 18238778, PMID 16460752, PMID 24549054, PMID 7772607, PMID 14702039, PMID 17974005